698959.3 (emmamglass/Gardnerella_Pangenome): Inositol phosphate metabolism
Organism: Gardnerella pickettii 00703C2mash
4 reactions and 1 gene.
The model file names no subsystems; reactions are grouped by the subsystem or pathway that their identifiers have in BiGG, VMH, KEGG or MetaCyc, so a group may be only a fragment of its pathway.
The model names genes by KEGG entries, such as gvg:HMPREF0421_20796. These are probably homologs, not this organism's own genes.

reaction | equation | compartment | EC | gene rule | PMID
rxn28169_c: 1D-myo-Inositol 4-phosphate phosphohydrolase | Inositol 4-phosphate + H2O -> Phosphate + L-Inositol | cytosol | 3.1.3.25 | gvg:HMPREF0421_20796 | -
rxn06046_c: CDPdiacylglycerol:myo-inositol 3-phosphatidyltransferase | L-Inositol + CDP-diacylglycerol <-> 1-Phosphatidyl-myo-inositol + CMP + H+ | cytosol | 2.7.8.11 | - | -
rxn06362_c: 1-Phosphatidyl-D-myo-inositol inositolphosphohydrolase | H2O + 1-Phosphatidyl-myo-inositol <-> H+ + Inositol 1-phosphate + 1,2-Diacyl-sn-glycerol | cytosol | 3.1.4.3, 4.6.1.13 | - | -
rxn30897_c: 1D-myo-Inositol 1-phosphate phosphohydrolase | Inositol 1-phosphate + H2O -> L-Inositol + Phosphate | cytosol | 3.1.3.25 | gvg:HMPREF0421_20796 | -